Bacteroides fragilis 638R (cgj-tang/MAMBO_MCMC_run): Vitamins and Cofactor Biosynthesis
Organism: Bacteroides fragilis 638R
7 reactions and 5 genes.
The model file names no subsystems; reactions are grouped by the subsystem or pathway that their identifiers have in BiGG, VMH, KEGG or MetaCyc, so a group may be only a fragment of its pathway.

- adenosyl-cobyric acid + 1-Aminopropan-2-ol + ATP => Adenosyl cobinamide + ADP + H+ + phosphate in the cytosol. adenosylcobinamide-phosphate synthase (EC 6.3.1.10), encoded by 862962.26.peg.2545.
- adenosyl-cobyric acid + D-1-Aminopropan-2-ol O-phosphate + ATP => Adenosyl cobinamide phosphate + ADP + H+ + phosphate in the cytosol. adenosylcobinamide-phosphate synthase (EC 6.3.1.10), encoded by 862962.26.peg.2545.
- S-Adenosyl-L-methionine + cobalt-precorrin 4 => S-Adenosyl-L-homocysteine + cobalt-precorrin 5 + H+ in the cytosol. precorrin-4 C11-methyltransferase (EC 2.1.1.133), encoded by 862962.26.peg.2576.
- S-Adenosyl-L-methionine + cobalt-precorrin 5 + H2O => acetaldehyde + S-Adenosyl-L-homocysteine + cobalt-precorrin 6 + H+ in the cytosol. precorrin-5 C1-methyltransferase (EC 2.1.1.-), encoded by 862962.26.peg.2576.
- 2 S-Adenosyl-L-methionine + cobalt-dihydro-precorrin 6 => 2 S-Adenosyl-L-homocysteine + CO2 + cobalt-precorrin 8 + H+ in the cytosol. precorrin-6Y C5,15-methyltransferase (decarboxylating) (EC 2.1.1.132), encoded by 862962.26.peg.2575.
- cobalt-precorrin 8 <=> Cobyrinate in the cytosol. precorrin-8X methylmutase (EC 5.4.1.2), encoded by 862962.26.peg.2574.
- 2 ATP + Cobyrinate + 2 L-glutamine + H2O => 2 ADP + Cob(II)yrinate a,c diamide + 2 L-glutamate(1-) + H+ + Diphosphate in the cytosol. Cob(II)yrinate a,c-diamide synthase (glutamine-hydrolysing) (EC 6.3.1.-), encoded by 862962.26.peg.2558.